Cysteine and methionine metabolism in Fusobacterium ulcerans
Subsystem of 861.4 (emmamglass/ProbioticsAndWomensHealth), a genome-scale metabolic model of Fusobacterium ulcerans. It holds 22 reactions and 39 genes.
The model file names no subsystems; reactions are grouped by the subsystem or pathway that their identifiers have in BiGG, VMH, KEGG or MetaCyc, so a group may be only a fragment of its pathway.
The model names genes by KEGG entries, such as ful:C4N20_15275. These are probably homologs, not this organism's own genes.

reaction | equation | compartment | EC | gene rule | PMID
5'-methylthioadenosine nucleosidase | 5-Methylthioadenosine + H2O ⇌ 5-Methylthio-D-ribose + Adenine | cytosol | 3.2.2.16, 3.2.2.9 | ful:C4N20_15275 or ful:C4N20_13095 or ful:C4N20_10530 or ccha:ELD05_01840 | -
S-Adenosyl-L-homocysteine homocysteinylribohydrolase | H2O + S-Adenosyl-homocysteine ⇌ S-Ribosylhomocysteine + Adenine | cytosol | 3.2.2.9 | ful:C4N20_15275 or ful:C4N20_13095 or ful:C4N20_10530 or ccha:ELD05_01840 | -
ATP:S5-methyl-5-thio-D-ribose 1-phosphotransferase | ATP + 5-Methylthio-D-ribose → methylthioribose-1-phosphate + ADP + H+ | cytosol | 2.7.1.100 | ful:C4N20_04725 | -
5-Methylthio-5-deoxy-D-ribose-1-phosphate ketol-isomerase | methylthioribose-1-phosphate ⇌ methylthioribulose-1-phosphate | cytosol | 5.3.1.23 | ful:C4N20_04730 | -
L-Serine hydro-lyase (deaminating) | L-Serine ⇌ Dehydroalanine + H2O | cytosol | 4.3.1.17 | ful:C4N20_05865 or ful:C4N20_06140 | -
L-Cystine L-Cysteine-Lyase (Deaminating) | L-Cystine + H2O ⇌ Thiocysteine + NH3 + Pyruvate | cytosol | 4.4.1.1, 4.4.1.8 | ful:C4N20_15880 or fno:Fnod_0217 or ful:C4N20_07395 or ful:C4N20_02790 or ful:C4N20_03695 or ful:C4N20_13000 | -
Beta-cystathionase | (2R)-2-azaniumyl-4-{[(2R)-2-azaniumyl-2-carboxylatoethyl]sulfanyl}butanoate + H2O → NH3 + Pyruvate + Homocysteine | cytosol | 4.4.1.8 | ful:C4N20_15880 or fno:Fnod_0217 or ful:C4N20_07395 or ful:C4N20_02790 or ful:C4N20_03695 or ful:C4N20_13000 | -
5-Methyltetrahydrofolate:L-homocysteine S-methyltransferase | 5-Methyltetrahydrofolate + Homocysteine ⇌ L-Methionine + Tetrahydrofolate | cytosol | 2.1.1.13 | daa:AKL17_2636 or ful:C4N20_01100 or dth:DICTH_0565 | -
L-Methionine methanethiol-lyase (deaminating) | H2O + L-Methionine → MTTL + NH3 + 2-Oxobutyrate | cytosol | 4.4.1.11 | cbi:CLJ_B0032 or ful:C4N20_08560 or ful:C4N20_07405 or ful:C4N20_03970 | -
L-methionine:oxidized-thioredoxin S-oxidoreductase | H2O + L-Methionine + trdox ⇌ L-Methionine S-oxide + trdrd | cytosol | 1.8.4.13, 1.8.4.14 | ful:C4N20_14205 | -
2-keto-4-methylthiobutyrate transamination | 4-methylthio 2-oxobutyrate + L-Glutamate ⇌ 2-Oxoglutarate + L-Methionine | cytosol | 2.6.1.5, 2.6.1.57 | mdv:C5Q96_00430 or ful:C4N20_15410 | -
L-Cysteate:2-oxoglutarate aminotransferase | L-Cysteate + 2-Oxoglutarate ⇌ 3-Sulfopyruvate + L-Glutamate | cytosol | 2.6.1.1 | ful:C4N20_11620 or eat:EAT1b_3021 | -
3-Sulfino-L-Alanine:2-Oxoglutarate Aminotransferase | 3-Sulfinoalanine + 2-Oxoglutarate ⇌ 3-Sulfinopyruvate + L-Glutamate | cytosol | 2.6.1.1 | ful:C4N20_11620 or eat:EAT1b_3021 | -
CGT | Mercaptopyruvate + L-Glutamate ⇌ 2-Oxoglutarate + L-Cysteine | cytosol | 2.6.1.1, 2.6.1.3 | ful:C4N20_11620 or eat:EAT1b_3021 | -
L-Cysteine Hydrogen-Sulfide-Lyase (Deaminating; Pyruvate-Forming) | H2O + L-Cysteine → NH3 + Pyruvate + H+ + H2S | cytosol | 4.1.99.1, 4.4.1.1, 4.4.1.28 | ful:C4N20_15880 or fno:Fnod_0217 or ful:C4N20_07395 or ful:C4N20_02790 or mvu:Metvu_0638 or ful:C4N20_03695 or ful:C4N20_13000 | -
O-Acetyl-L-Homoserine:Hydrogen Sulfide S-(3-Amino-3-Carboxypropyl)Transferase | H2S + O-Acetyl-L-homoserine → Homocysteine + Acetate | cytosol | 2.5.1.49, 4.2.99.10 | taz:TREAZ_3199 | -
Methionine Adenosyltransferase | H2O + ATP + L-Methionine → Phosphate + PPi + S-Adenosyl-L-methionine + H+ | cytosol | 2.5.1.6 | ful:C4N20_01125 | -
DNA (cytosine-5-)-methyltransferase | S-Adenosyl-L-methionine + DNA cytosine ⇌ S-Adenosyl-homocysteine + DNA 5-methylcytosine + H+ | cytosol | 2.1.1.37 | blau:DQQ01_14690 or mani:DP067_03585 or bhy:BHWA1_00699 or mgy:MGMSRv2__4029 or sgq:SGLAD_v1c04160 | -
Adenosylmethionine Decarboxylase | S-Adenosyl-L-methionine + H+ → S-Adenosylmethioninamine + CO2 | cytosol | 4.1.1.50 | ful:C4N20_06280 | -
D-Cysteine Desulfhydrase | D-Cysteine + H2O → NH3 + Pyruvate + H+ + H2S | cytosol | 4.4.1.15 | ful:C4N20_13015 or ful:C4N20_00435 | -
Serine Acetyltransferase | Acetyl-CoA + L-Serine ⇌ CoA + O-Acetyl-L-serine | cytosol | 2.3.1.30 | bsym:CIT39_05030 | -
3-Mercaptolactate:NAD+ oxidoreductase | 3-Mercaptolactate + NAD ⇌ NADH + H+ + Mercaptopyruvate | cytosol | 1.1.1.27 | ful:C4N20_05575 | -

Genes: blau:DQQ01_14690, mani:DP067_03585, bhy:BHWA1_00699, mgy:MGMSRv2__4029, sgq:SGLAD_v1c04160, taz:TREAZ_3199, ful:C4N20_15275, ful:C4N20_13095, ful:C4N20_10530, ccha:ELD05_01840, ful:C4N20_05865, ful:C4N20_06140, ful:C4N20_15880, fno:Fnod_0217, ful:C4N20_07395, ful:C4N20_02790, mvu:Metvu_0638, ful:C4N20_03695, ful:C4N20_13000, cbi:CLJ_B0032, ful:C4N20_08560, ful:C4N20_07405, ful:C4N20_03970, ful:C4N20_14205, ful:C4N20_11620, eat:EAT1b_3021, mdv:C5Q96_00430, ful:C4N20_15410, ful:C4N20_13015, ful:C4N20_00435, ful:C4N20_06280, daa:AKL17_2636, ful:C4N20_01100, dth:DICTH_0565, ful:C4N20_04725, ful:C4N20_04730, bsym:CIT39_05030, ful:C4N20_01125, ful:C4N20_05575